Reactions with no subsystem in Laribacter hongkongensis (part 1 of 2)
Subsystem of 168471.0 (lanl/friendlyNets), a genome-scale metabolic model of Laribacter hongkongensis. It holds 239 reactions and 201 genes.

- fa6 + ATP + CoA => AMP + fa6coa + PPi in the cytosol. FACOAL160(ISO) (EC 6.2.1.3), encoded by WP_088860967.1 or WP_012696200.1 or WP_088859884.1.
- Myristoyl-ACP + CoA <=> Myristoyl-CoA + ACP in the cytosol. [Acyl-carrier-protein] acetyltransferase, encoded by WP_088860069.1.
- Octodecanoyl-ACP + CoA + H+ <=> strcoa + ACP in the cytosol. stearyl-ACP:[acyl-carrier-protein] transferase (EC 2.3.1.3), encoded by WP_088860069.1.
- hexadecenoate + ATP + ACP => Hexadecenoyl-ACP + PPi + AMP + 2 H+ in the cytosol. acyl-[acyl-carrier-protein] synthetase  (n-C16:1) (EC 6.2.1.20), encoded by WP_012696054.1.
- ddca + ATP + ACP => PPi + AMP + H+ + Dodecanoyl-ACP in the cytosol. laurate-[acyl-carrier-protein] ligase (EC 6.2.1.20), encoded by WP_012696054.1.
- Glycerol-3-phosphate + Dodecanoyl-ACP => 1-dodecanoyl-sn-glycerol 3-phosphate + ACP in the cytosol. glycerol-3-phosphate acyltransferase (C12:0) (EC 2.3.1.15), encoded by WP_012696054.1.
- tetradecenoate + ATP + ACP => PPi + AMP + 2 H+ + Tetradecenoyl-ACP in the cytosol. acyl-[acyl-carrier-protein] synthetase  (n-C14:1) (EC 6.2.1.20), encoded by WP_012696054.1.
- Tetradecenoyl-ACP + 2 H+ + Glycerol-3-phosphate => 1-tetradec-7-enoyl-sn-glycerol 3-phosphate + ACP in the cytosol. glycerol-3-phosphate acyltransferase (C14:1) (EC 2.3.1.15), encoded by WP_012696054.1.
- 0.0311453 phosphatidylethanolamine dioctadecanoyl + 0.00280616 Mn2+ + 0.0250106 core oligosaccharide lipid A + 0.00280616 Ca2+ + 0.0311453 Stearoylcardiolipin (B. subtilis) + 0.00280616 Calomide + 0.00280616 Tetrahydrofolate + 0.00280616 Ubiquinone-8 + 0.00280616 Heme + 0.00280616 Fe2+ + 0.0250106 Peptidoglycan polymer (n subunits) + 0.00280616 Menaquinone 8 + 0.00280616 Riboflavin + 0.00280616 NAD + 0.00280616 Siroheme + 40.1102 ATP + 0.219088 L-Glutamate + 0.0908319 UTP + 0.00280616 FMN + 0.00280616 Spermidine + 0.00280616 CoA + 0.0311453 Phosphatidylglycerol dioctadecanoyl + 0.00280616 Sulfate + 0.427934 L-Alanine + DNA replication + 0.00280616 Zn2+ + 0.211073 L-Threonine + 0.00280616 10-Formyltetrahydrofolate + 0.00280616 Pyridoxal phosphate + 0.00280616 BIOT + 0.00280616 ACP + 0.246697 L-Arginine + 0.00280616 S-Adenosyl-L-methionine + 0.0157642 TTP + Protein biosynthesis + 0.135407 GTP + 0.375389 L-Leucine + 0.00280616 GSH + 0.00280616 Co2+ + 0.00280616 Cu2+ + 0.200831 L-Aspartate + 0.184355 L-Proline + 0.0841036 CTP + 0.00280616 2-Demethylmenaquinone 8 + 0.241799 L-Isoleucine + 0.219088 L-Glutamine + 0.00280616 NADP + 0.00280616 5-Methyltetrahydrofolate + 0.50987 Glycine + 0.154519 L-Phenylalanine + RNA transcription + 0.00280616 Putrescine + 0.0162769 dCTP + 0.200831 L-Asparagine + 0.127801 L-Methionine + 0.00280616 UDP-N-acetylglucosamine + 0.0157642 dATP + 0.00280616 Cl- + 0.352233 L-Valine + 0.0250106 Bactoprenyl diphosphate + 0.120677 L-Tyrosine + 0.0472019 L-Tryptophan + 0.0162769 dGTP + 0.00280616 fe3 + 0.0761465 L-Cysteine + 0.00280616 TPP + 0.0792636 L-Histidine + 35.5403 H2O + 0.00280616 FAD + 0.179456 L-Serine + 0.00280616 K+ + 0.285438 L-Lysine + 0.00280616 Mg => Biomass + 0.00280616 apo-ACP + 40 ADP + 40 H+ + 0.4846 PPi + 39.9972 Phosphate + 0.00280616 Dimethylbenzimidazole + 0.0250106 Peptidoglycan polymer (n-1 subunits) + 0.00280616 Cobinamide in the cytosol. biomass, no gene assigned.
- Peptidoglycan polymer (n-1 subunits) + Undecaprenyl-diphospho-N-acetylmuramoyl--N-acetylglucosamine-L-ala-D-glu-meso-2-6-diaminopimeloyl-D-ala-D-ala <=> Bactoprenyl diphosphate + Peptidoglycan polymer (n subunits) in the cytosol. Peptidoglycan subunit synthesis, encoded by WP_232054662.1.
- => DNA replication in the cytosol. DNA replication, encoded by (WP_012698584.1 and WP_088861825.1 and WP_088860809.1 and WP_088860760.1 and WP_088861106.1 and WP_088861827.1 and WP_088861267.1 and WP_088861549.1 and WP_088859831.1 and WP_088860835.1 and WP_088861965.1 and WP_088861826.1 and WP_088861582.1 and WP_088861363.1 and WP_088860397.1) or WP_088860778.1 or WP_012695950.1 or WP_088861295.1 or WP_027823674.1 or WP_088860241.1.
- gly-asp-L + H2O <=> L-Aspartate + Glycine in the cytosol. aminopeptidase (EC 3.4.13.18), encoded by WP_088860777.1 or WP_088860226.1 or WP_088860226.1 or WP_088861234.1 or WP_012697288.1 or WP_232054583.1.
- Gly-Phe + H2O <=> L-Phenylalanine + Glycine in the cytosol. Gly-Phe aminopeptidase (EC 3.4.11.2), encoded by WP_088860777.1 or WP_088860226.1 or WP_088860226.1 or WP_088861234.1 or WP_012697288.1 or WP_232054583.1.
- L-alanylglycine + H2O <=> L-Alanine + Glycine in the cytosol. aminopeptidase (EC 3.4.13.18), encoded by WP_088860777.1 or WP_088860226.1 or WP_088860226.1 or WP_088861234.1 or WP_012697288.1 or WP_232054583.1.
- Gly-Tyr + H2O <=> L-Tyrosine + Glycine in the cytosol. Gly-Try aminopeptidase (EC 3.4.11.2), encoded by WP_088860777.1 or WP_088860226.1 or WP_088860226.1 or WP_088861234.1 or WP_012697288.1 or WP_232054583.1.
- Gly-Gln + H2O <=> Glycine + L-Glutamine in the cytosol. aminopeptidase (EC 3.4.13.18), encoded by WP_088860777.1 or WP_088860226.1 or WP_088860226.1 or WP_088861234.1 or WP_012697288.1 or WP_232054583.1.
- Gly-Cys + H2O <=> Glycine + L-Cysteine in the cytosol. Gly-Cys aminopeptidase (EC 3.4.11.2), encoded by WP_088860777.1 or WP_088860226.1 or WP_088860226.1 or WP_088861234.1 or WP_012697288.1 or WP_232054583.1.
- gly-glu-L + H2O <=> L-Glutamate + Glycine in the cytosol. methionyl aminopeptidase, encoded by WP_088860777.1 or WP_088860226.1 or WP_088860226.1 or WP_088861234.1 or WP_012697288.1 or WP_232054583.1.
- 10-Formyltetrahydrofolate + ATP + L-Glutamate => 10-Formyl-THF-L-glutamate + ADP + Phosphate + H+ in the cytosol. 10-Formyltetrahydrofolate:L-glutamate ligase (ADP-forming) (EC 6.3.2.12, 6.3.2.17), encoded by WP_088861048.1 and WP_088861048.1.
- ala-L-glu-L + H2O <=> L-Glutamate + L-Alanine in the cytosol. methionyl aminopeptidase, encoded by WP_088860777.1 or WP_088860226.1 or WP_088860226.1 or WP_088861234.1 or WP_012697288.1 or WP_232054583.1.
- ala-L-Thr-L + H2O <=> L-Threonine + L-Alanine in the cytosol. methionyl aminopeptidase, encoded by WP_088860777.1 or WP_088860226.1 or WP_088860226.1 or WP_088861234.1 or WP_012697288.1 or WP_232054583.1.
- Ala-Gln + H2O <=> L-Alanine + L-Glutamine in the cytosol. aminopeptidase (EC 3.4.13.18), encoded by WP_088860777.1 or WP_088860226.1 or WP_088860226.1 or WP_088861234.1 or WP_012697288.1 or WP_232054583.1.
- ala-L-asp-L + H2O <=> L-Alanine + L-Aspartate in the cytosol. aminopeptidase (EC 3.4.13.18), encoded by WP_088860777.1 or WP_088860226.1 or WP_088860226.1 or WP_088861234.1 or WP_012697288.1 or WP_232054583.1.
- Ala-His + H2O <=> L-Alanine + L-Histidine in the cytosol. aminopeptidase (EC 3.4.13.18), encoded by WP_088860777.1 or WP_088860226.1 or WP_088860226.1 or WP_088861234.1 or WP_012697288.1 or WP_232054583.1.
- met-L-ala-L + H2O + H+ <=> L-Alanine + L-Methionine in the cytosol. methionyl aminopeptidase, encoded by WP_088860777.1 or WP_088860226.1 or WP_088860226.1 or WP_088861234.1 or WP_012697288.1 or WP_232054583.1.
- ATP + L-Alanine + UDP-MurNAc => H2O + ADP + Phosphate + UDP-N-acetylmuramoyl-L-alanine in the cytosol. UDP-N-acetylmuramate-alanine ligase, no gene assigned.
- Gly-Met + H2O <=> Glycine + L-Methionine in the cytosol. aminopeptidase (EC 3.4.13.18), encoded by WP_088860777.1 or WP_088860226.1 or WP_088860226.1 or WP_088861234.1 or WP_012697288.1 or WP_232054583.1.
- Gly-Leu + H2O <=> Glycine + L-Leucine in the cytosol. Gly-Leu aminopeptidase (EC 3.4.11.2), encoded by WP_088860777.1 or WP_088860226.1 or WP_088860226.1 or WP_088861234.1 or WP_012697288.1 or WP_232054583.1.
- gly-asn-L + H2O <=> Glycine + L-Asparagine in the cytosol. methionyl aminopeptidase, encoded by WP_088860777.1 or WP_088860226.1 or WP_088860226.1 or WP_088861234.1 or WP_012697288.1 or WP_232054583.1.
- GTP + Sulfate + H2O + ATP => GDP + APS + Phosphate + PPi + H+ in the cytosol. Sulfate adenyltransferase, encoded by WP_088860889.1 and WP_012697165.1.
- APS + trdrd => AMP + H+ + Sulfite + trdox in the cytosol. AMP,sulfite:thioredoxin-disulfide oxidoreductase(adenosine-5'-phosphosulfate-forming) (EC 1.8.4.10), encoded by WP_012696094.1.
- 3-phosphoadenylylsulfate + glutaredoxin (reduced) <=> Adenosine 3-5-bisphosphate + H+ + Sulfite + glutaredoxin (oxidized) in the cytosol. phosphoadenylyl-sulfate reductase (glutaredoxin) (EC 1.8.4.8), encoded by WP_012698280.1.
- H2O + Adenosine 3-5-bisphosphate => Phosphate + AMP in the cytosol. Adenosine 3',5'-bisphosphate 3'-phosphohydrolase (EC 3.1.3.7), no gene assigned.
- glutaredoxin (reduced) + UDP <=> glutaredoxin (oxidized) + H2O + dUDP in the cytosol. ribonucleoside-diphosphate reductase (UDP) (glutaredoxin), encoded by WP_012698280.1.
- GDP + glutaredoxin (reduced) <=> H2O + dGDP + glutaredoxin (oxidized) in the cytosol. ribonucleoside-diphosphate reductase (GDP) (glutaredoxin), encoded by WP_012698280.1.
- Peptide-L-methionine + H2O + trdox <=> Peptide-L-methionine (R)-S-oxide + trdrd in the cytosol. peptide-methionine:thioredoxin-disulfide S-oxidoreductase (EC 1.8.4.12), encoded by WP_088860749.1.
- H2S2O3 + O-Acetyl-L-serine + trdrd => Acetate + Sulfite + H+ + L-Cysteine + trdox in the cytosol. O3-acetyl-L-serine:thiosulfate 2-amino-2-carboxyethyltransferase (reducing, L-cysteine-forming) (EC 2.5.1.47, 2.5.1.49), encoded by WP_012696454.1.
- H2O2 + trdrd => 2 H2O + trdox in the cytosol. hydrogen peroxide reductase (thioredoxin) (EC 1.11.1.-), encoded by WP_012696193.1.
- FADH2 + Ubiquinone-8 => FAD + H+ + Ubiquinol-8 in the cytosol. succinate dehyrdogenase, encoded by WP_012697889.1 or WP_088861985.1.
- (CH3)3NO + Menaquinol 8 + H+ <=> (CH3)3N + Menaquinone 8 + H2O in the cytosol. Trimethylamine N-oxide reductase (menaquinol 8), encoded by WP_088860434.1 or WP_088860433.1.
- H+ + (CH3)3NO + 2-Demethylmenaquinol 8 <=> H2O + (CH3)3N + 2-Demethylmenaquinone 8 in the cytosol. Trimethylamine N-oxide reductase (demethylmenaquinol 8), encoded by WP_088861275.1 or WP_088861277.1 or WP_088861276.1.
- 2-Demethylmenaquinol 8 + Fumarate <=> 2-Demethylmenaquinone 8 + Succinate in the cytosol. fumarate reductase (EC 1.3.99.1), encoded by WP_088861985.1 and WP_012697889.1.
- Fumarate + Menaquinol 8 <=> Succinate + Menaquinone 8 in the cytosol. fumarate reductase (EC 1.3.99.1), encoded by WP_088861985.1 and WP_012697889.1.
- DMSO + Menaquinol 8 <=> Methyl sulfide + H2O + Menaquinone 8 in the cytosol. Dimethyl sulfoxide reductase (Menaquinol 8), encoded by WP_088861275.1 or WP_088861277.1 or WP_088861276.1.
- DMSO + 2-Demethylmenaquinol 8 <=> H2O + Methyl sulfide + 2-Demethylmenaquinone 8 in the cytosol. Dimethyl sulfoxide reductase (Demethylmenaquinol 8), encoded by WP_088861275.1 or WP_088861277.1 or WP_088861276.1.
- S-Adenosyl-L-methionine + 2-Demethylmenaquinone 8 => S-Adenosyl-homocysteine + H+ + Menaquinone 8 in the cytosol. S-adenosylmethione:2-demethylmenaquinone methyltransferase, no gene assigned.
- 1-tetradecanoyl-sn-glycerol 3-phosphate + H+ + Myristoyl-ACP => 1,2-ditetradecanoyl-sn-glycerol 3-phosphate + ACP in the cytosol. 1-tetradecanoyl-sn-glycerol 3-phosphate O-acyltransferase (n-C14:0) (EC 2.3.1.51), encoded by WP_088859930.1 or WP_088861885.1.
- CTP + 1,2-ditetradecanoyl-sn-glycerol 3-phosphate => PPi + H+ + CDP-1,2-ditetradecanoylglycerol in the cytosol. CDP-diacylglycerol synthetase (n-C14:0) (EC 2.7.7.41), encoded by WP_088861027.1.
- CDP-1,2-ditetradecanoylglycerol + L-Serine => phosphatidylserine ditetradecanoyl + CMP + 2 H+ in the cytosol. Phosphatidylserine syntase (n-C14:0) (EC 2.7.8.8), encoded by WP_012695655.1.
- Glycerol-3-phosphate + CDP-1,2-ditetradecanoylglycerol <=> CMP + Phosphatidylglycerophosphate ditetradecanoyl in the cytosol. Phosphatidylglycerol synthase (n-C14:0) (EC 2.7.8.5), encoded by WP_012698071.1.
- Phosphatidylglycerophosphate ditetradecanoyl + H2O => Phosphatidylglycerol ditetradecanoyl + Phosphate + H+ in the cytosol. phosphatidylglycerol phosphate phosphatase (n-C14:0) (EC 3.1.3.27), encoded by WP_088861220.1.
- Bis(5'-adenosyl) pentaphosphate + H2O <=> ATP + ADP in the cytosol. P1,P5-bis(5'-adenosyl)pentaphosphate nucleotidohydrolase (ATP-forming) (EC 3.6.1.61), encoded by WP_088859931.1.
- S-Adenosyl-L-methionine + Tetrahydropteroyltri-L-glutamate => S-Adenosyl-homocysteine + 5-Methyltetrahydropteroyltri-L-glutamate + H+ in the cytosol. Methyltransferase (EC 2.1.1.-), encoded by WP_088861873.1.
- 1,2-Diacyl-sn-glycerol ditetradec-7-enoyl + ATP => 1,2-ditetradec-7-enoyl-sn-glycerol 3-phosphate + ADP in the cytosol. diacylglycerol kinase (n-C14:1) (EC 2.7.1.107), encoded by WP_232054633.1.
- CTP + 1,2-ditetradec-7-enoyl-sn-glycerol 3-phosphate => CDP-1,2-ditetradec-7-enoylglycerol + PPi + H+ in the cytosol. CDP-diacylglycerol synthetase (n-C14:1) (EC 2.7.7.41), encoded by WP_088861027.1.
- Glycerol-3-phosphate + CDP-1,2-ditetradec-7-enoylglycerol <=> CMP + Phosphatidylglycerophosphate ditetradec-7-enoyl in the cytosol. Phosphatidylglycerol synthase (n-C14:1) (EC 2.7.8.5), encoded by WP_012698071.1.
- Phosphatidylglycerophosphate ditetradec-7-enoyl + H2O => Phosphatidylglycerol ditetradec-7-enoyl + Phosphate + H+ in the cytosol. phosphatidylglycerol phosphate phosphatase (n-C14:1) (EC 3.1.3.27), encoded by WP_088861220.1.
- L-Serine + CDP-1,2-ditetradec-7-enoylglycerol => phosphatidylserine ditetradec-7-enoyl + CMP + 2 H+ in the cytosol. Phosphatidylserine syntase (n-C14:1) (EC 2.7.8.8), encoded by WP_012695655.1.
- 1,2-Dianteisoheptadecanoyl-sn-glycerol + ATP <=> 1,2-dianteisoheptadecanoyl-sn-glycerol 3-phosphate + ADP in the cytosol. anteisoheptadecanoyl-Diacylglycerol kinase (EC 2.7.1.107), encoded by WP_232054633.1.
- CTP + 1,2-dianteisoheptadecanoyl-sn-glycerol 3-phosphate => PPi + H+ + CDP-1,2-dianteisoheptadecanoylglycerol in the cytosol. anteisoheptadecanoyl-phosphatidate cytidylyltransferase (EC 2.7.7.41), encoded by WP_088861027.1.
- CDP-1,2-dianteisoheptadecanoylglycerol + L-Serine => Dianteisoheptadecanoylphosphatidylserine + CMP + 2 H+ in the cytosol. anteisoheptadecanoyl-CDPdiacylglycerol-serine O-phosphatidyltransferase (EC 2.7.8.8), encoded by WP_012695655.1.
- Glycerol-3-phosphate + CDP-1,2-dianteisoheptadecanoylglycerol <=> CMP + Dianteisoheptadecanoylphosphatidylglycerophosphate in the cytosol. anteisoheptadecanoyl-CDPdiacylglycerol:sn-glycerol-3-phosphate 3-phosphatidyltransferase (EC 2.7.8.5), encoded by WP_012698071.1.
- Dianteisoheptadecanoylphosphatidylglycerophosphate + H2O => Dianteisoheptadecanoylphosphatidylglycerol + Phosphate + H+ in the cytosol. anteisoheptadecanoyl-Phosphatidylglycerophosphate phosphohydrolase (EC 3.1.3.27), encoded by WP_088861220.1.
- 6-methyl-trans-oct-2-enoyl-ACP + NADH + H+ => 6-methyl-octanoyl-ACP + NAD in the cytosol. 6-methyl-trans-oct-2-enoyl-ACP:NAD+ oxidoreductase (A-specific) (EC 1.3.1.0), encoded by WP_012697323.1.
- 5-methyl-3-hydroxy-hexanoyl-ACP <=> 5-methyl-trans-hex-2-enoyl-ACP + H2O in the cytosol. 5-methyl-3-hydroxy-hexanoyl-ACP hydro-lyase (EC 4.2.1.0), encoded by WP_012697750.1.
- NADH + H+ + 5-methyl-trans-hex-2-enoyl-ACP => 5-methyl-hexanoyl-ACP + NAD in the cytosol. 5-methyl-trans-hex-2-enoyl-ACP:NAD+ oxidoreductase (A-specific) (EC 1.3.1.0), encoded by WP_012697323.1.
- Tiglyl-CoA + FADH2 => 2-Methylbutyryl-CoA + FAD + H+ in the cytosol. Branched-chain acyl-CoA dehydrogenase (EC 1.3.99.12), encoded by WP_088859888.1.
- Glycerophosphoglycerol + H2O => Glycerol + H+ + Glycerol-3-phosphate in the cytosol. Glycerophosphodiester phosphodiesterase (Glycerophosphoglycerol) (EC 3.1.4.46), encoded by WP_088860131.1.
- Glycerol-3-phosphate + CDP-1,2-diisopentadecanoylglycerol <=> Diisopentadecanoylphosphatidylglycerophosphate + CMP in the cytosol. isopentadecanoyl-CDPdiacylglycerol:sn-glycerol-3-phosphate 3-phosphatidyltransferase (EC 2.7.8.5), encoded by WP_012698071.1.
- H2O + Diisopentadecanoylphosphatidylglycerophosphate => Diisopentadecanoylphosphatidylglycerol + Phosphate + H+ in the cytosol. isopentadecanoyl-Phosphatidylglycerophosphate phosphohydrolase (EC 3.1.3.27), encoded by WP_088861220.1.
- Glycerol-3-phosphate + CDP-1,2-dianteisopentadecanoylglycerol <=> Dianteisopentadecanoylphosphatidylglycerophosphate + CMP in the cytosol. anteisopentadecanoyl-CDPdiacylglycerol:sn-glycerol-3-phosphate 3-phosphatidyltransferase (EC 2.7.8.5), encoded by WP_012698071.1.
- H2O + Dianteisopentadecanoylphosphatidylglycerophosphate => Dianteisopentadecanoylphosphatidylglycerol + Phosphate + H+ in the cytosol. anteisopentadecanoyl-Phosphatidylglycerophosphate phosphohydrolase (EC 3.1.3.27), encoded by WP_088861220.1.
- CDP-1,2-dihexadecanoylglycerol + Glycerol-3-phosphate <=> Phosphatidylglycerophosphate dihexadecanoyl + CMP in the cytosol. Phosphatidylglycerol synthase (n-C16:0) (EC 2.7.8.5), encoded by WP_012698071.1.
- H2O + Phosphatidylglycerophosphate dihexadecanoyl => Phosphate + H+ + Phosphatidylglycerol dihexadecanoyl in the cytosol. phosphatidylglycerol phosphate phosphatase (n-C16:0) (EC 3.1.3.27), encoded by WP_088861220.1.
- Phosphatidylglycerol dihexadecanoyl + applipoprotein <=> 2-Acyl-sn-glycero-3-phosphoglycerol hexadecanoyl + H+ + Lipoprotein in the cytosol. apolipoprotein N-acyltransferase (phosphatidylglycerol, periplasm), encoded by WP_232054586.1.
- applipoprotein + phosphatidylethanolamine dihexadecanoyl <=> Lipoprotein + 2-Acyl-sn-glycero-3-phosphoethanolamine (n-C16:0) + H+ in the cytosol. apolipoprotein N-acyltransferase (phosphatidylethanolamine, periplasm), encoded by WP_232054586.1.
- CDP-1,2-dioctadec-11-enoylglycerol + Glycerol-3-phosphate <=> Phosphatidylglycerophosphate dioctadec-11-enoyl + CMP in the cytosol. Phosphatidylglycerol synthase (n-C18:1) (EC 2.7.8.5), encoded by WP_012698071.1.
- H2O + Phosphatidylglycerophosphate dioctadec-11-enoyl => Phosphatidylglycerol dioctadec-11-enoyl + Phosphate + H+ in the cytosol. phosphatidylglycerol phosphate phosphatase (n-C18:1) (EC 3.1.3.27), encoded by WP_088861220.1.
- Glycerol-3-phosphate + CDP-1,2-diisohexadecanoylglycerol <=> CMP + Diisohexadecanoylphosphatidylglycerophosphate in the cytosol. isohexadecanoyl-CDPdiacylglycerol:sn-glycerol-3-phosphate 3-phosphatidyltransferase (EC 2.7.8.5), encoded by WP_012698071.1.
- Diisohexadecanoylphosphatidylglycerophosphate + H2O => Diisohexadecanoylphosphatidylglycerol + Phosphate + H+ in the cytosol. isohexadecanoyl-Phosphatidylglycerophosphate phosphohydrolase (EC 3.1.3.27), encoded by WP_088861220.1.
- Glycerol-3-phosphate + CDP-1,2-dioctadecanoylglycerol <=> CMP + Phosphatidylglycerophosphate dioctadecanoyl in the cytosol. Phosphatidylglycerol synthase (n-C18:0) (EC 2.7.8.5), encoded by WP_012698071.1.
- Phosphatidylglycerophosphate dioctadecanoyl + H2O => Phosphatidylglycerol dioctadecanoyl + Phosphate + H+ in the cytosol. phosphatidylglycerol phosphate phosphatase (n-C18:0) (EC 3.1.3.27), encoded by WP_088861220.1.
- 2 Phosphatidylglycerol dioctadecanoyl => Glycerol + Stearoylcardiolipin (B. subtilis) in the cytosol. stearoyl-cardiolipin synthase, no gene assigned.
- Glycerophosphoserine + H2O <=> L-Serine + H+ + Glycerol-3-phosphate in the cytosol. Glycerophosphodiester phosphodiesterase (Glycerophosphoserine) (EC 3.1.4.46), encoded by WP_088860131.1.
- CDP-1,2-diisohexadecanoylglycerol + L-Serine => Diisohexadecanoylphosphatidylserine + CMP + 2 H+ in the cytosol. isohexadecanoyl-CDPdiacylglycerol-serine O-phosphatidyltransferase (EC 2.7.8.8), encoded by WP_012695655.1.
- CDP-1,2-diisotetradecanoylglycerol + L-Serine => Diisotetradecanoylphosphatidylserine + CMP + 2 H+ in the cytosol. isotetradecanoyl-CDPdiacylglycerol-serine O-phosphatidyltransferase (EC 2.7.8.8), encoded by WP_012695655.1.
- CDP-1,2-dihexadec-9-enoylglycerol + L-Serine => phosphatidylserine dihexadec-9-enoyl + CMP + 2 H+ in the cytosol. Phosphatidylserine syntase (n-C16:1) (EC 2.7.8.8), encoded by WP_012695655.1.
- CDP-1,2-dianteisopentadecanoylglycerol + L-Serine => Dianteisopentadecanoylphosphatidylserine + CMP + 2 H+ in the cytosol. anteisopentadecanoyl-CDPdiacylglycerol-serine O-phosphatidyltransferase (EC 2.7.8.8), encoded by WP_012695655.1.
- L-Serine + CDP-1,2-dioctadecanoylglycerol => phosphatidylserine dioctadecanoyl + CMP + 2 H+ in the cytosol. Phosphatidylserine syntase (n-C18:0) (EC 2.7.8.8), encoded by WP_012695655.1.
- 2 H+ + phosphatidylserine dioctadecanoyl => CO2 + phosphatidylethanolamine dioctadecanoyl in the cytosol. Phosphatidylserine decarboxylase (n-C18:0) (EC 4.1.1.65), no gene assigned.
- L-Serine + CDP-1,2-didodecanoylglycerol => phosphatidylserine didodecanoyl + CMP + 2 H+ in the cytosol. Phosphatidylserine syntase (n-C12:0) (EC 2.7.8.8), encoded by WP_012695655.1.
- L-Serine + CDP-1,2-diisopentadecanoylglycerol => Diisopentadecanoylphosphatidylserine + CMP + 2 H+ in the cytosol. isopentadecanoyl-CDPdiacylglycerol-serine O-phosphatidyltransferase (EC 2.7.8.8), encoded by WP_012695655.1.
- CDP-1,2-diisoheptadecanoylglycerol + L-Serine => Diisoheptadecanoylphosphatidylserine + CMP + 2 H+ in the cytosol. isoheptadecanoyl-CDPdiacylglycerol-serine O-phosphatidyltransferase (EC 2.7.8.8), encoded by WP_012695655.1.
- L-Serine + CDP-1,2-dioctadec-11-enoylglycerol => phosphatidylserine dioctadec-11-enoyl + CMP + 2 H+ in the cytosol. Phosphatidylserine syntase (n-C18:1) (EC 2.7.8.8), encoded by WP_012695655.1.
- L-Serine + CDP-1,2-dihexadecanoylglycerol => phosphatidylserine dihexadecanoyl + CMP + 2 H+ in the cytosol. Phosphatidylserine syntase (n-C16:0) (EC 2.7.8.8), encoded by WP_012695655.1.
- Glycerol-3-phosphate + CDP-1,2-diisoheptadecanoylglycerol <=> CMP + Diisoheptadecanoylphosphatidylglycerophosphate in the cytosol. isoheptadecanoyl-CDPdiacylglycerol:sn-glycerol-3-phosphate 3-phosphatidyltransferase (EC 2.7.8.5), encoded by WP_012698071.1.
- Diisoheptadecanoylphosphatidylglycerophosphate + H2O => Diisoheptadecanoylphosphatidylglycerol + Phosphate + H+ in the cytosol. isoheptadecanoyl-Phosphatidylglycerophosphate phosphohydrolase (EC 3.1.3.27), encoded by WP_088861220.1.
- Palmitoyl-ACP + 2 H+ + Glycerol-3-phosphate => 1-hexadecanoyl-sn-glycerol 3-phosphate + ACP in the cytosol. glycerol-3-phosphate acyltransferase (C16:0) (EC 2.3.1.15), encoded by WP_012696054.1.
- Glycerol-3-phosphate + CDP-1,2-diisotetradecanoylglycerol <=> CMP + Diisotetradecanoylphosphatidylglycerophosphate in the cytosol. isotetradecanoyl-CDPdiacylglycerol:sn-glycerol-3-phosphate 3-phosphatidyltransferase (EC 2.7.8.5), encoded by WP_012698071.1.
- Diisotetradecanoylphosphatidylglycerophosphate + H2O => Diisotetradecanoylphosphatidylglycerol + Phosphate + H+ in the cytosol. isotetradecanoyl-Phosphatidylglycerophosphate phosphohydrolase (EC 3.1.3.27), encoded by WP_088861220.1.
- Glycerol-3-phosphate + CDP-1,2-didodecanoylglycerol <=> CMP + Phosphatidylglycerophosphate didodecanoyl in the cytosol. Phosphatidylglycerol synthase (n-C12:0) (EC 2.7.8.5), encoded by WP_012698071.1.
- Phosphatidylglycerophosphate didodecanoyl + H2O => Phosphatidylglycerol didodecanoyl + Phosphate + H+ in the cytosol. phosphatidylglycerol phosphate phosphatase (n-C14:0) (EC 3.1.3.27), encoded by WP_088861220.1.
- Glycerol-3-phosphate + CDP-1,2-dihexadec-9-enoylglycerol <=> CMP + Phosphatidylglycerophosphate dihexadec-9-enoyl in the cytosol. Phosphatidylglycerol synthase (n-C16:1) (EC 2.7.8.5), encoded by WP_012698071.1.
- Phosphatidylglycerophosphate dihexadec-9-enoyl + H2O => Phosphatidylglycerol dihexadec-9-enoyl + Phosphate + H+ in the cytosol. phosphatidylglycerol phosphate phosphatase (n-C16:1) (EC 3.1.3.27), encoded by WP_088861220.1.
- 7-methyl-3-hydroxy-octanoyl-ACP <=> H2O + 7-methyl-trans-oct-2-enoyl-ACP in the cytosol. 7-methyl-3-hydroxy-octanoyl-ACP hydro-lyase (EC 4.2.1.0), encoded by WP_012697750.1.
- NADH + 7-methyl-trans-oct-2-enoyl-ACP + H+ => NAD + 7-methyl-octanoyl-ACP in the cytosol. 7-methyl-trans-oct-2-enoyl-ACP:NAD+ oxidoreductase (A-specific) (EC 1.3.1.0), encoded by WP_012697323.1.
- 12-methyl-trans-tetra-dec-2-enoyl-ACP + NADH + H+ => 12-methyl-tetra-decanoyl-ACP + NAD in the cytosol. 12-methyl-trans-tetra-dec-2-enoyl-ACP:NAD+ oxidoreductase (A-specific) (EC 1.3.1.0), encoded by WP_012697323.1.
- Selenomethionine + H2O + ATP => Se-Adenosylselenomethionine + Phosphate + PPi + H+ in the cytosol. ATP:L-selenomethione S-adenosyltransferase (EC 2.5.1.6), encoded by WP_012696064.1 or WP_088861548.1.
- TTP + NAD => dTDP + NADP + H+ in the cytosol. NAD kinase (dTTP) (EC 2.7.1.23), encoded by WP_012696689.1.
- gly-pro-L + H2O => L-Proline + Glycine in the cytosol. methionyl aminopeptidase, encoded by WP_088860777.1 or WP_088860226.1 or WP_088860226.1 or WP_088861234.1 or WP_012697288.1 or WP_232054583.1.
- L-Proline + Ubiquinone-8 => H+ + 1-Pyrroline-5-carboxylate + Ubiquinol-8 in the cytosol. proline oxidase (EC 1.5.1.2), encoded by WP_088860820.1.
- fa4 + ATP + CoA => fa4coa + PPi + AMP in the cytosol. FACOAL150(anteiso) (EC 6.2.1.3), encoded by WP_088860967.1 or WP_012696200.1 or WP_088859884.1.
- N-Acetyl-D-glucosamine(anhydrous)N-Acetylmuramyl-tetrapeptide + H2O <=> N-Acetyl-D-glucosamine + 1,6-anhydrous-N-Acetylmuramyl-tetrapeptide in the cytosol. N-Acetyl-D-glucosamine(anhydrous)N-Acetylmuramyl-tetrapeptide beta -1,4-N-acetylglucosaminidase, encoded by WP_088860827.1.
- H2O + 1,6-anhydrous-N-Acetylmuramyl-tetrapeptide <=> L-alanine-D-glutamate-meso-2,6-diaminoheptanedioate-D-alanine + 1,6-anhydrous-N-Acetylmuramate in the cytosol. anhydrous-N-Acetylmuramyl-tetrapeptide amidase, encoded by WP_088861283.1 or WP_088859838.1.
- UDP-MurNAc + L-alanine-D-glutamate-meso-2,6-diaminoheptanedioate-D-alanine + ATP => UDP-N-acetylmuramoyl-L-alanyl-D-gamma-glutamyl-meso-2,6-diaminopimelate-D-alanine + ADP + Phosphate + H+ in the cytosol. UDP-N-acetylmuramate:L-alanyl-gamma-D-glutamyl-meso-diaminopimelate-D-alanine ligase, encoded by WP_088860175.1.
- H2O + N-Acetyl-D-glucosamine(anhydrous)N-Acetylmuramyl-tetrapeptide <=> L-alanine-D-glutamate-meso-2,6-diaminoheptanedioate-D-alanine + N-Acetyl-D-glucosamine(anhydrous)N-Acetylmuramic acid in the cytosol. N-Acetyl-D-glucosamine(anhydrous)N-Acetylmuramyl-tetrapeptide amidase, encoded by WP_088861283.1 or WP_088859838.1.